Cardiolipin Biosynthesis CL(i-13:0/i-17:0/a-15:0/i-19:0) (SMP0058555, PW059480)

Organism: Homo sapiens
Category: Disease

Description:
Cardiolipin (CL) is an important component of the inner mitochondrial membrane where it constitutes about 20% of the total lipid composition. It is essential for the optimal function of numerous enzymes that are involved in mitochondrial energy metabolism. (Wikipedia) Cardiolipin biosynthesis occurs mainly in the mitochondria, but there also exists an alternative synthesis route for CDP-diacylglycerol that takes place in the endoplasmic reticulum. This second route may supplement this pathway. All membrane-localized enzymes are coloured dark green in the image. First, dihydroxyacetone phosphate (or glycerone phosphate) from glycolysis is used by the cytosolic enzyme glycerol-3-phosphate dehydrogenase [NAD(+)] to synthesize sn-glycerol 3-phosphate. Second, the mitochondrial outer membrane enzyme glycerol-3-phosphate acyltransferase esterifies an acyl-group to the sn-1 position of sn-glycerol 3-phosphate to form 1-acyl-sn-glycerol 3-phosphate (lysophosphatidic acid or LPA). Third, the enzyme 1-acyl-sn-glycerol-3-phosphate acyltransferase converts LPA into phosphatidic acid (PA or 1,2-diacyl-sn-glycerol 3-phosphate) by esterifying an acyl-group to the sn-2 position of the glycerol backbone. PA is then transferred to the inner mitochondrial membrane to continue cardiolipin synthesis. Fourth, magnesium-dependent phosphatidate cytidylyltransferase catalyzes the conversion of PA into CDP-diacylglycerol. Fifth, CDP-diacylglycerol--glycerol-3-phosphate 3-phosphatidyltransferase synthesizes phosphatidylglycerophosphate (PGP). Sixth, phosphatidylglycerophosphatase and protein-tyrosine phosphatase dephosphorylates PGP to form phosphatidylglycerol (PG). Last, cardiolipin synthase catalyzes the synthesis of cardiolipin by transferring a phosphatidyl group from a second CDP-diacylglycerol to PG. It requires a divalent metal cation cofactor. Newly synthesized cardiolipins undergo remodeling, a process carried out by the enzyme tafazzin. A mutated tafazzin gene disrupts this post-synthetic remodeling and causes Barth syndrome (BTHS), an X-linked human disease (PMID: 16973164). BTHS patients seem to lack acyl specificity and consequently, many potential cardiolipin species can exist (PMID: 16226238).

Steps:
1. NADH + Dihydroxyacetone phosphate + Hydrogen Ion => NAD + Glycerol 3-phosphate; catalyst: Glycerol-3-phosphate dehydrogenase [NAD(+)], cytoplasmic (GPD1)
2. Isotridecanoyl-CoA + Glycerol 3-phosphate => Coenzyme A + LPA(i-13:0/0:0); catalyst: Glycerol-3-phosphate acyltransferase 1, mitochondrial (GPAM)
3. LPA(i-13:0/0:0) + Isoheptadecanoyl-CoA => Coenzyme A + PA(i-13:0/i-17:0); catalyst: 1-acyl-sn-glycerol-3-phosphate acyltransferase epsilon (AGPAT5)
4. Cytidine triphosphate + PA(i-13:0/i-17:0) => CDP-DG(i-13:0/i-17:0) + Pyrophosphate; catalyst: Phosphatidate cytidylyltransferase 2 (CDS2); EC 2.7.7.41
5. CDP-DG(i-13:0/i-17:0) + Glycerol 3-phosphate => Cytidine monophosphate + PGP(i-13:0/i-17:0); catalyst: CDP-diacylglycerol--glycerol-3-phosphate 3-phosphatidyltransferase, mitochondrial (PGS1); EC 2.7.8.5
6. Water + PGP(i-13:0/i-17:0) => PG(i-13:0/i-17:0) + Phosphate; catalyst: Phosphatidylglycerophosphatase and protein-tyrosine phosphatase 1 (PTPMT1)
7. PG(i-13:0/i-17:0) + CDP-DG(a-15:0/i-19:0) => Cytidine monophosphate + CL(i-13:0/i-17:0/a-15:0/i-19:0); catalyst: Cardiolipin synthase (CRLS1)

Linked pathways:
Glycolysis via Dihydroxyacetone phosphate

Proteins:
Phosphatidate cytidylyltransferase 2 (CDS2, O95674); Cardiolipin synthase (CRLS1, Q9UJA2); CDP-diacylglycerol--glycerol-3-phosphate 3-phosphatidyltransferase, mitochondrial (PGS1, Q32NB8); Glycerol-3-phosphate acyltransferase 1, mitochondrial (GPAM, Q9HCL2); Glycerol-3-phosphate dehydrogenase [NAD(+)], cytoplasmic (GPD1, P21695); Phosphatidylglycerophosphatase and protein-tyrosine phosphatase 1 (PTPMT1, Q8WUK0); 1-acyl-sn-glycerol-3-phosphate acyltransferase epsilon (AGPAT5, Q9NUQ2)

Metabolites:
CDP-DG(a-15:0/i-19:0); CDP-DG(i-13:0/i-17:0); CL(i-13:0/i-17:0/a-15:0/i-19:0); Coenzyme A; Cytidine monophosphate; Cytidine triphosphate; Dihydroxyacetone phosphate; Glycerol 3-phosphate; Hydrogen Ion; Isoheptadecanoyl-CoA; Isotridecanoyl-CoA; LPA(i-13:0/0:0); NAD; NADH; PA(i-13:0/i-17:0); PG(i-13:0/i-17:0); PGP(i-13:0/i-17:0); Phosphate; Pyrophosphate; Water

References:
PMID 16678169, PMID 21173190, PMID 22409430, PMID 18238778, PMID 16460752, PMID 24549054, PMID 7772607, PMID 14702039, PMID 17974005